One subsystem of Vculicisfloridensis (maureencarey/paradigm), a genome-scale metabolic model of an organism or community that the file does not name: 4 reactions and 2 genes.
The model file names no subsystems; reactions are grouped by the subsystem or pathway that their identifiers have in BiGG, VMH, KEGG or MetaCyc, so a group may be only a fragment of its pathway.

reaction | equation | compartment | EC | gene rule | PMID
Fatty acid biosynthesis (n-C16:0) | Acetoacetyl-ACP + 20 H+ + 6 Malonyl-[acyl-carrier protein] + 14 NADPH -> 6 Acyl carrier protein + 6 CO2 + 7 H2O + 14 NADP+ + Palmitoyl-ACP (n-C16:0ACP) | cytosol | - | VCUG_01597-t26_1-p1 | -
Acetyl-CoA carboxylase | Acetyl-CoA + ATP + Bicarbonate -> ADP + H+ + Malonyl CoA C24H33N7O19P3S + Phosphate | cytosol | 6.4.1.2 | VCUG_00785-t26_1-p1 | -
Fatty acid biosynthesis (n-C18:1) | Acetoacetyl-ACP + 22 H+ + 7 Malonyl-[acyl-carrier protein] + 15 NADPH -> 7 Acyl carrier protein + 7 CO2 + 8 H2O + 15 NADP+ + Cis-octadec-11-enoyl-[acyl-carrier protein] (n-C18:1) | cytosol | - | VCUG_01597-t26_1-p1 | -
Fatty acid biosynthesis (n-C14:0) | Acetoacetyl-ACP + 17 H+ + 5 Malonyl-[acyl-carrier protein] + 12 NADPH -> 5 Acyl carrier protein + 5 CO2 + 6 H2O + Myristoyl-ACP (n-C14:0ACP) + 12 NADP+ | cytosol | - | VCUG_01597-t26_1-p1 | -

Subsystem: Membrane Lipid Metabolism